One subsystem of SRR9220139.asm1 (Gibbons-Lab/2021_microbiome_course_data), a genome-scale metabolic model of an organism or community that the file does not name: 10 reactions and 20 genes.
The model file names no subsystems; reactions are grouped by the subsystem or pathway that their identifiers have in BiGG, VMH, KEGG or MetaCyc, so a group may be only a fragment of its pathway.

- L-Alanine ⇌ D-Alanine in the cytosol. Alanine racemase (EC 5.1.1.1), encoded by k141_43_22 or k141_54_20 or k141_87_22. Rhea 20249, 20250; KEGG R00401; MetaNetX MNXR95693.
- D-Alanine + FAD + H2O → FADH2 + Ammonium + Pyruvate in the cytosol. D-Amino acid dehydrogenase (EC 1.4.99.1), encoded by k141_43_21. MetaNetX MNXR97073.
- 2-Oxoglutarate + L-Alanine ⇌ L-Glutamate + Pyruvate in the cytosol. L-alanine transaminase (EC 2.6.1.2), encoded by k141_153_104 or k141_196_4 or k141_201_27. Rhea 19453, 19454; KEGG R00258; MetaNetX MNXR95698.
- 2-Oxoglutarate + L-Aspartate ⇌ L-Glutamate + Oxaloacetate in the cytosol. Aspartate transaminase (EC 2.6.1.1), encoded by k141_153_104 or k141_15_20 or k141_196_4 or k141_201_27 or k141_233_75 or k141_262_60 or k141_4_28 or k141_54_19. Rhea 21824, 21825; KEGG R00355; MetaNetX MNXR96079.
- L-Asparagine + H2O → L-Aspartate + Ammonium in the periplasm. L-asparaginase (EC 3.5.1.1, 3.5.1.38, 3.5.5.4), encoded by k141_118_75 or k141_87_13. Rhea 21016, 21017; KEGG R00485; MetaNetX MNXR96056.
- L-Asparagine + H2O → L-Aspartate + Ammonium in the cytosol. L-asparaginase (EC 3.5.1.1, 3.5.1.38, 3.5.5.4), encoded by k141_118_75 or k141_120_9 or k141_140_50 or k141_87_13. Rhea 21016, 21017; KEGG R00485; MetaNetX MNXR96056.
- L-Aspartate + ATP + L-Glutamine + H2O → AMP + L-Asparagine + L-Glutamate + H+ + Diphosphate in the cytosol. Asparagine synthase (glutamine-hydrolysing) (EC 6.3.5.4), encoded by k141_120_9 or k141_246_28. Rhea 12228, 12229; KEGG R00578; MetaNetX MNXR96059.
- L-Aspartate + ATP + Ammonium → AMP + L-Asparagine + H+ + Diphosphate in the cytosol. Asparagine synthetase (EC 6.3.1.1, 6.3.5.4), encoded by k141_20_3 or k141_246_28 or k141_87_13. Rhea 11372, 11373; KEGG R00483; MetaNetX MNXR96060.
- L-Aspartate + H2O + O2 → Hydrogen peroxide + Ammonium + Oxaloacetate in the cytosol. L-aspartate oxidase (EC 1.4.3.16, 1.4.3.2), encoded by k141_264_55. Rhea 19025, 19026; KEGG R00357; MetaNetX MNXR96088.
- L-Aspartate → Fumarate + Ammonium in the cytosol. L-aspartase (EC 4.3.1.1), encoded by k141_57_62. Rhea 16601, 16602; KEGG R00490; MetaNetX MNXR96099.

Genes: k141_43_22, k141_54_20, k141_87_22, k141_153_104, k141_196_4, k141_201_27, k141_118_75, k141_120_9, k141_140_50, k141_87_13, k141_246_28, k141_20_3, k141_264_55, k141_57_62, k141_15_20, k141_233_75, k141_262_60, k141_4_28, k141_54_19, k141_43_21

Subsystem: Alanine and Aspartate Metabolism